Organism: Wolinella succinogenes DSM 1740
Category: Metabolic
Propagated by homology from PW001890

Description
The pathway starts with trans-cinnamate interacting with a hydrogen ion, an oxygen molecule, and a NADH through a cinnamate dioxygenase resulting in a NAD and a cis-3-(3-Carboxyethenyl)-3,5-cyclohexadiene-1,2-diol which then interact together through a 2,3-dihydroxy-2,3-dihydrophenylpropionate dehydrogenase resulting in the release of a hydrogen ion, an NADH molecule and a 2,3 dihydroxy-trans-cinnamate. The second way by which the 2,3 dihydroxy-trans-cinnamate is acquired is through a 3-hydroxy-trans-cinnamate interacting with a hydrogen ion, a NADH and an oxygen molecule through a 3-(3-hydroxyphenyl)propionate 2-hydroxylase resulting in the release of a NAD molecule, a water molecule and a 2,3-dihydroxy-trans-cinnamate. The compound 2,3 dihydroxy-trans-cinnamate then interacts with an oxygen molecule through a 2,3-dihydroxyphenylpropionate 1,2-dioxygenase resulting in a hydrogen ion and a 2-hydroxy-6-oxonona-2,4,7-triene-1,9-dioate. The latter compound then interacts with a water molecule through a 2-hydroxy-6-oxononatrienedioate hydrolase resulting in a release of a hydrogen ion, a fumarate molecule and (2Z)-2-hydroxypenta-2,4-dienoate. The latter compound reacts spontaneously to isomerize into a 2-oxopent-4-enoate. This compound is then hydrated through a 2-oxopent-4-enoate hydratase resulting in a 4-hydroxy-2-oxopentanoate. This compound then interacts with a 4-hydroxy-2-ketovalerate aldolase resulting in the release of a pyruvate, and an acetaldehyde. The acetaldehyde then interacts with a coenzyme A and a NAD molecule through a acetaldehyde dehydrogenase resulting in a hydrogen ion, a NADH and an acetyl-coa which can be incorporated into the TCA cycle

Pathway: 2-Oxopent-4-enoate Metabolism (PW481816)